Pathway: Folate transport and metabolism - Rhodococcus sp. 11-3
KEGG pathway rhou04981
Organism: Rhodococcus sp. 11-3 (Prokaryotes > Bacteria > Actinomycetota > Rhodococcus)
The steps and any description are KEGG's general ones. This genome's genes are matched to them by orthology.
Only part of this genome's gene assignments is listed here.
Class: Organismal Systems > Digestive system

[Genes]
- metH (KZJ41_14745): 5-methyltetrahydrofolate--homocysteine methyltransferase [K00548; EC 2.1.1.13]
